One subsystem of AGORA2 Enterococcus faecalis ERV85, a genome-scale metabolic model of Enterococcus faecalis ERV85, version 2.01: 6 reactions and 7 genes.

1. Alkaline Phosphatase (Fostamatinib)
   O2 + R788 (Fostamatinib) → CO2 + H+ + phosphate + R406  (cytosol)
   Genes: 1134799.3.854.peg

2. Chloramphenicol Microbiota nitroreduction
   Chloramphenicol + H+ + NADPH ⇌ H2O + NADP+ + Nitrosochloramphenicol  (cytosol)
   Genes: 1134799.3.2944.peg

3. Clonazepam Microbiota nitroreduction
   Clonazepam + 3 H+ + 3 NADPH ⇌ 7-Aminoclonazepam + 2 H2O + 3 NADP+  (cytosol)
   Genes: 1134799.3.2944.peg

4. Cytidine Deaminase (Gemcitabine)
   Gemcitabine + H2O + H+ → 2,2-Difluorodeoxyuridine + Ammonium  (cytosol)
   Genes: 1134799.3.799.peg

5. Cytosine Deaminase (5-Fluorocytosine)
   5-Fluorocytosine + H2O + H+ → 5-Fluorouracil + Ammonium  (cytosol)
   Genes: 1134799.3.1521.peg or 1134799.3.1522.peg or 1134799.3.2957.peg or 1134799.3.2967.peg

6. Nitrazepam Microbiota nitroreduction
   3 H+ + 3 NADPH + Nitrazepam, Benzalin, Neozepam ⇌ 7-Amino Nitrozepam + 2 H2O + 3 NADP+  (cytosol)
   Genes: 1134799.3.2944.peg

Subsystem: Drug metabolism